A KEGG organism pathway
Organism: Bacillus anthracis A0248 (Prokaryotes > Bacteria > Bacilli > Bacillus)
The steps and any description are KEGG's general ones. This genome's genes are matched to them by orthology.

Interactions and regulation (reference wiring, genes placed by orthology):
- Key: -> activation, -| inhibition, => induced expression, =| repressed expression, --- binding, -+- dissociation, ..> indirect effect, -/- lost interaction, ... state change.
- BAA_1090 [cheA] -> BAA_1732 [cheY] (phosphorylation)
- BAA_1732 [cheY] ..> the complex of BAA_1735 [fliN]/BAA_1785 [fliN] + fliG
- the complex of BAA_1735 [fliN]/BAA_1785 [fliN] + fliG ..> the complex of BAA_4765 [motA] + BAA_1731 [motB]
- cheR/BAA_1089 [cheR] -> BAA_0430 [mcp] group (BAA_0430 [mcp], BAA_0431 [mcp], BAA_0442 [mcp], BAA_0640 [mcp], BAA_0658 [mcp], BAA_0767 [mcp], BAA_1209 [mcp], BAA_2080 [mcp], BAA_3332 [mcp], BAA_5287 [mcp], BAA_5311 [mcp], BAA_5346 [mcp]) (methylation, inhibition)
- BAA_0430 [mcp] group -> BAA_1090 [cheA]
- BAA_1735 [fliN]/BAA_1785 [fliN] -| BAA_1732 [cheY] (dephosphorylation)
- D-Ribose -> rbsB

Genes:
- BAA_0430: methyl-accepting chemotaxis protein [K03406]
- BAA_0431: methyl-accepting chemotaxis protein [K03406]
- BAA_0442: methyl-accepting chemotaxis protein [K03406]
- BAA_0640: methyl-accepting chemotaxis protein [K03406]
- BAA_0658: methyl-accepting chemotaxis protein [K03406]
- BAA_0767: methyl-accepting chemotaxis protein [K03406]
- BAA_1209: methyl-accepting chemotaxis protein [K03406]
- BAA_2080: methyl-accepting chemotaxis protein [K03406]
- BAA_3332: methyl-accepting chemotaxis protein [K03406]
- BAA_5287: methyl-accepting chemotaxis protein [K03406]
- BAA_5311: methyl-accepting chemotaxis protein [K03406]
- BAA_5346: methyl-accepting chemotaxis protein [K03406]
- rbsB (BAA_0753): ribose ABC transporter, ribose-binding protein [K10439]
- BAA_1090: sensor histidine kinase/response regulator [K03407; EC 2.7.13.3]
- BAA_1732: chemotaxis response regulator [K03413]
- BAA_1089: methyltransferase, CheR family [K00575; EC 2.1.1.80]
- cheR (BAA_1738): chemotaxis protein methyltransferase CheR [K00575; EC 2.1.1.80]
- fliG (BAA_1753): flagellar motor switch protein FliG [K02410]
- BAA_1735: putative flagellar motor switch protein [K02417]
- BAA_1785: putative flagellar motor switch protein FliN [K02417]
- BAA_4765: chemotaxis protein MotA [K02556]
- BAA_1731: putative chemotaxis protein MotB [K02557]

This pathway is Bacterial chemotaxis - Bacillus anthracis A0248.
KEGG pathway bai02030
Class: Cellular Processes > Cell motility
